succinate to chytochrome c oxidase via cytochrome c6 in Faecalibacterium taiwanense
Subsystem of faecalibacterium_taiwanense (brovolia/bacmodel), a genome-scale metabolic model of Faecalibacterium taiwanense. It holds 7 reactions.

reaction | equation | compartment | EC | gene rule | PMID
rxn08527_c0: fumarate reductase | Fumarate + Menaquinol 8 -> Succinate + Menaquinone 8 | cytosol | 1.3.5.1 | - | -
rxn09272_c0: fumarate reductase complex (i.e. FRD, involved in anaerobic respiration, repressed in aerobic respiration) | Succinate + Ubiquinone-8 -> Fumarate + Ubiquinol-8 | cytosol | 1.3.5.1 | - | -
rxn08528_c0: fumarate reductase | Fumarate + 2-Demethylmenaquinol 8 -> Succinate + 2-Demethylmenaquinone 8 | cytosol | 1.3.5.1 | - | -
rxn09417_c0: Succinic dehydrogenase | Succinate + Ubiquinone-6 -> Fumarate + Ubiquinol-6 | cytosol | 1.3.5.1 | - | -
rxn10619_c0: fumarate reductase | Fumarate + Menaquinol6 -> Succinate + Menaquinone6 | cytosol | 1.3.5.1 | - | -
rxn13706_c0: succinate dehydrogenase (menaquinol 7:0 proton) | Fumarate [cytosol] + mql7 [extracellular space] <-> Succinate [cytosol] + Menaquinone 7 [extracellular space] | several | 1.3.5.1 | - | -
rxn13707_c0: succinate dehydrogenase (methylmenaquinol 7: 0proton) | Fumarate [cytosol] + methymenaquinol 7 [extracellular space] -> Succinate [cytosol] + methylmenaquinone 7 [extracellular space] | several | 1.3.5.1 | - | -